Sulfur cycle - Pocillopora damicornis (lace coral)
KEGG pathway pdam01320
Organism: Pocillopora damicornis (lace coral) (Eukaryotes > Animals > other Eumetazoa > Cnidarians)
Genes are placed on KEGG's reference pathway by orthology. The organism may not use every step.
Class: Pathway map

## Reactions
* Sulfate => Adenylyl sulfate. ATP + Sulfate <=> Diphosphate + Adenylyl sulfate (R00529, EC 2.7.7.4). Catalysed by 3'-phosphoadenosine 5'-phosphosulfate synthase: 113684300.
* Adenylyl sulfate => 3'-Phosphoadenylyl sulfate. ATP + Adenylyl sulfate <=> ADP + 3'-Phosphoadenylyl sulfate (R00509, EC 2.7.1.25). Catalysed by 3'-phosphoadenosine 5'-phosphosulfate synthase: 113684300.
* Hydrogen sulfide => L-Cysteine. O-Acetyl-L-serine + Hydrogen sulfide <=> L-Cysteine + Acetate (R00897, EC 2.5.1.47). Catalysed by cysteine synthase: 113683622.
